One subsystem of GCA_010120595.1 (dienerlab/2026_strain_course), a genome-scale metabolic model of an organism or community that the file does not name: 3 reactions and 2 genes.

1. N-Acetyl-D-glucosamine-6-phosphate amidohydrolase, EC 3.5.1.25
   H2O + N-Acetyl-D-glucosamine 6-phosphate => Acetate + D-Glucosamine phosphate  (cytosol)
   Genes: CP038020_1_979

2. N-Acetyl-D-galactosamine 6-phosphate amidohydrolase, EC 3.5.1.25
   H2O + N-Acetyl-D-galactosamine 6-phosphate <=> Acetate + D-Galactosamine 6-phosphate  (cytosol)
   Genes: CP038020_1_979

3. ATP:D-tagatose-6-phosphate 1-phosphotransferase, EC 2.7.1.11
   ATP + D-Tagatose 6-phosphate => H+ + ADP + D-Tagatose 1,6-biphosphate  (cytosol)
   Genes: CP038020_1_1727

Subsystem: N-acetyl-D-galactosamine degradation